AGORA2 Salmonella enterica subsp enterica serovar Typhimurium str STm3: NAD metabolism
Organism: Salmonella enterica subsp enterica serovar Typhimurium str STm3
18 reactions and 29 genes.

reaction | equation | compartment | EC | gene rule | PMID
ASPO5: L-aspartate oxidase | L-aspartate + Fumarate -> H+ + Iminoaspartate + Succinate | cytosol | 1.4.3.16 | - | -
QULNS: quinolinate synthase | Dihydroxyacetone phosphate + Iminoaspartate -> 2 H2O + phosphate + quinolinate(2-) | cytosol | 4.1.99.- | 1218145.3.783.peg | -
NNDPR: Nicotinate-Nucleotide Diphosphorylase (Carboxylating) | 2 H+ + 5-Phospho-alpha-D-ribose 1-diphosphate + quinolinate(2-) -> CO2 + Nicotinate D-ribonucleotide + Diphosphate | cytosol | 2.4.2.19 | 1218145.3.100.peg | -
NNATr: Nicotinate-Nucleotide Adenylyltransferase | ATP + H+ + Nicotinate D-ribonucleotide -> Deamino-NAD+ + Diphosphate | cytosol | 2.7.7.1, 2.7.7.18 | 1218145.3.675.peg | -
NADS1: NAD synthase (nh3) | ATP + Deamino-NAD+ + Ammonium -> AMP + H+ + NAD+ + Diphosphate | cytosol | 6.3.1.5, 6.3.5.1 | 1218145.3.1231.peg | -
NADS2: NAD Synthase (Glutamine-Hydrolysing) | ATP + Deamino-NAD+ + L-glutamine + H2O -> AMP + L-glutamate + H+ + NAD+ + Diphosphate | cytosol | 6.3.5.1 | WP_000970045.1 | -
NNDMBRT: Nicotinate-nucleotide dimethylbenzimidazole phosphoribosyltransferase | 5,6-Dimethylbenzimidazole + Nicotinate D-ribonucleotide -> N1-(5-Phospho-alpha-D-ribosyl)-5,6-dimethylbenzimidazole + H+ + Nicotinate | cytosol | 2.4.2.21 | B573_RS40415 or WP_001193983.1 | -
NAPRT: NAPRTase | H+ + Nicotinate + 5-Phospho-alpha-D-ribose 1-diphosphate -> Nicotinate D-ribonucleotide + Diphosphate | cytosol | 2.4.2.11 | WP_000191399.1 or B573_RS29030 | -
NT5C: Nicotinate D-Ribonucleotide Phosphohydrolase | H2O + Nicotinate D-ribonucleotide -> Nicotinate D-ribonucleoside + phosphate | cytosol | 3.1.3.-, 3.1.3.5 | B573_RS36750 or B573_RS33590 or B573_RS29890 | -
NP1_r: nucleotide phosphatase | H+ + Nicotinate + alpha-D-Ribose 1-phosphate <-> Nicotinate D-ribonucleoside + phosphate | cytosol | 2.4.2.1 | B573_RS37060 or (WP_001119761.1 or WP_000224870.1) | -
ASPO6: L-aspartate oxidase | L-aspartate + O2 -> Hydrogen peroxide + H+ + Iminoaspartate | cytosol | 1.4.3.16 | 1218145.3.2674.peg or 1218145.3.2675.peg | -
NADK: NAD Kinase | ATP + NAD+ -> ADP + H+ + NADP+ | cytosol | 2.7.1.23 | B573_RS48510 or B573_RS52320 | -
NADK2: NAD kinase (dTTP) | dTTP + NAD+ -> dTDP + H+ + NADP+ | cytosol | 2.7.1.23 | B573_RS52320 or B573_RS48510 | -
NMNAT: nicotinamide-nucleotide adenylyltransferase | ATP + H+ + NMN -> NAD+ + Diphosphate | cytosol | 2.7.7.1, 2.7.7.18 | B573_RS37010 or WP_001250067.1 or B573_RS30625 | -
NMNPH: NMN phosphatase | ADP + H+ + NMN -> ATP + N-Ribosylnicotinamide | cytosol | 3.1.3.2 | B573_RS37010 or B573_RS36700 | -
PNP: Purine-Nucleoside Phosphorylase | phosphate + N-Ribosylnicotinamide <-> H+ + Nicotinamide + alpha-D-Ribose 1-phosphate | cytosol | 2.4.2.-, 2.4.2.1 | B573_RS37060 or (WP_001119761.1 or WP_000224870.1) | -
NNAM: nicotinamidase | H2O + Nicotinamide -> Nicotinate + Ammonium | cytosol | 3.5.1.19 | B573_RS44680 | -
THD1: NAD(P) transhydrogenase (B-specific) | NAD+ + NADPH <-> NADH + NADP+ | cytosol | 1.6.1.1 | (B573_RS33690 or WP_001120789.1) or B573_RS45085 or (WP_000014056.1 or B573_RS45080) | -